One subsystem of Lreu_se (Lactobacillus_reuteri_MM41A_GEM), a genome-scale metabolic model of Limosilactobacillus reuteri: 14 reactions and 20 genes.
The model file names no subsystems; reactions are grouped by the subsystem or pathway that their identifiers have in BiGG, VMH, KEGG or MetaCyc, so a group may be only a fragment of its pathway.

1. ATP:D-ribose 5-phosphotransferase, EC 2.7.1.15
   ATP + D-Ribose <-> ADP + H+ + ribose-5-phosphate  (cytosol_0)
   Genes: MBLCLPDI_00172 or MBLCLPDI_01422 or MBLCLPDI_00445

2. D ribose 5 phosphate aldose ketose isomerase, EC 5.3.1.6
   ribose-5-phosphate <-> D-Ribulose5-phosphate  (cytosol_0)
   Genes: MBLCLPDI_00325

3. D-Ribulose-5-phosphate 3-epimerase, EC 5.1.3.1
   D-Ribulose5-phosphate <-> D-Xylulose5-phosphate  (cytosol_0)
   Genes: MBLCLPDI_01299

4. D Xylulose 5 phosphate D glyceraldehyde 3 phosphate lyase adding phosphate acetyl phosphate forming, EC 4.1.2.22, 4.1.2.9
   Phosphate + D-Xylulose5-phosphate -> H2O + Glyceraldehyde3-phosphate + Acetylphosphate  (cytosol_0)
   Genes: MBLCLPDI_01842

5. 2 deoxy D ribose 5 phosphate acetaldehyde lyase D glyceraldehyde 3 phosphate forming, EC 4.1.2.4
   deoxyribose-5-phosphate <-> Acetaldehyde + Glyceraldehyde3-phosphate  (cytosol_0)
   Genes: MBLCLPDI_00117

6. ATP D ribose 5 phosphate diphosphotransferase, EC 2.7.6.1
   ATP + ribose-5-phosphate <-> AMP + H+ + PRPP  (cytosol_0)
   Genes: MBLCLPDI_00691 or MBLCLPDI_00239

7. D-Ribose 1,5-phosphomutase, EC 5.4.2.2, 5.4.2.7
   Ribose 1-phosphate <-> ribose-5-phosphate  (cytosol_0)
   Genes: (MBLCLPDI_00118 or MBLCLPDI_00196) or (MBLCLPDI_00060 or MBLCLPDI_00134)

8. ATP:2-dehydro-3-deoxy-D-gluconate 6-phosphotransferase, EC 2.7.1.178, 2.7.1.45
   ATP + 2-keto-3-deoxygluconate <-> ADP + H+ + 2-Keto-3-deoxy-6-phosphogluconate  (cytosol_0)
   Genes: MBLCLPDI_01139 or MBLCLPDI_01406

9. 2-Deoxy-D-ribose 1-phosphate 1,5-phosphomutase, EC 5.4.2.7
   deoxyribose-1-phosphate <-> deoxyribose-5-phosphate  (cytosol_0)
   Genes: MBLCLPDI_00118 or MBLCLPDI_00196

10. Deoxyribokinase, EC 2.7.1.15
   ADP + H+ + deoxyribose-5-phosphate <-> ATP + Thyminose  (cytosol_0)
   Genes: MBLCLPDI_00445 or MBLCLPDI_00172 or MBLCLPDI_01422

11. ATP:D-Gluconate 6-phosphotransferase, EC 2.7.1.12
   ATP + GLCN <-> ADP + H+ + 6-Phospho-D-gluconate  (cytosol_0)
   Genes: (MBLCLPDI_00882 or MBLCLPDI_00948) or (MBLCLPDI_00948 or MBLCLPDI_00882)

12. 6-Phospho-D-gluconate:NADP+ 2-oxidoreductase (decarboxylating), EC 1.1.1.351, 1.1.1.44
   NADP + 6-Phospho-D-gluconate -> NADPH + CO2 + D-Ribulose5-phosphate  (cytosol_0)
   Genes: MBLCLPDI_01922

13. beta-D-Glucose-6-phosphate:NADP+ 1-oxoreductase, EC 1.1.1.49
   NADP + beta-D-Glucose 6-phosphate <-> NADPH + H+ + 6-phospho-D-glucono-1-5-lactone  (cytosol_0)
   Genes: MBLCLPDI_01921

14. 6-Phospho-D-glucono-1,5-lactone lactonohydrolase, EC 3.1.1.31
   H2O + 6-phospho-D-glucono-1-5-lactone -> H+ + 6-Phospho-D-gluconate  (cytosol_0)
   Genes: MBLCLPDI_00660

Genes: MBLCLPDI_00325, MBLCLPDI_00172, MBLCLPDI_01422, MBLCLPDI_00445, MBLCLPDI_01139, MBLCLPDI_01406, MBLCLPDI_01299, MBLCLPDI_00660, MBLCLPDI_00118, MBLCLPDI_00196, MBLCLPDI_00117, MBLCLPDI_00691, MBLCLPDI_00239, MBLCLPDI_01922, MBLCLPDI_01842, MBLCLPDI_00882, MBLCLPDI_00948, MBLCLPDI_01921, MBLCLPDI_00060, MBLCLPDI_00134

Subsystem: Pentose phosphate pathway